iECSE_1348 (pascalaldo/bigg_models_data): Unassigned
Organism: an organism or community that the file does not name
28 reactions and 34 genes.

- trans-Aconitate ⇌ cis-Aconitate in the cytosol. aconitate isomerase (spontaneous) (EC 5.3.3.7), spontaneous (no gene).
- S-Adenosyl-L-methionine + trans-Aconitate → S-Adenosyl-L-homocysteine + E-3-carboxy-2-pentenedioate 6-methyl ester in the cytosol. Trans-aconitate methyltransferase (EC 2.1.1.144), encoded by ECSE_1609.
- applipoprotein + phosphatidylethanolamine (dihexadecanoyl, n-C16:0) → 2-Acyl-sn-glycero-3-phosphoethanolamine (n-C16:0) + lipoprotein in the periplasm. apolipoprotein N-acyltransferase (phosphatidylethanolamine, periplasm), encoded by ECSE_0728 and ECSE_1800.
- applipoprotein + Phosphatidylglycerol (dihexadecanoyl, n-C16:0) → lipoprotein + 2-Acyl-sn-glycero-3-phosphoglycerol (n-C16:0) in the periplasm. apolipoprotein N-acyltransferase (phosphatidylglycerol, periplasm), encoded by ECSE_0728 and ECSE_1800.
- H2O + ATP → Phosphate + H+ + ADP in the cytosol. ATP maintenance requirement (EC 3.6.1.15, 3.6.1.3, 3.6.1.5), no gene assigned.
- 2 Hydrogen peroxide → O2 + 2 H2O in the cytosol. catalase (EC 1.11.1.21, 1.11.1.6), encoded by ECSE_1902 or ECSE_4236. Closed in the default model.
- ATP + Ammonium + CO2 ⇌ Carbamoyl phosphate + 2 H+ + ADP in the cytosol. Carbamate kinase (EC 2.7.2.2), encoded by ECSE_0546 or ECSE_0343 or ECSE_3138.
- NAD+ + Choline → Betaine aldehyde + H+ + NADH in the cytosol. choline dehydrogenase (EC 1.1.1, 1.1.1.1), encoded by ECSE_0332.
- NAD+ + Betaine aldehyde + H2O → Glycine betaine + 2 H+ + NADH in the cytosol. betaine-aldehyde dehydrogenase (EC 1.2.1.8), encoded by ECSE_0333.
- Betaine aldehyde + NADP+ + H2O → Glycine betaine + 2 H+ + NADPH in the cytosol. betaine-aldehyde dehydrogenase (EC 1.2.1.8), encoded by ECSE_0333.
- Hydrogen cyanide + Thiosulfate → Sulfite + H+ + Thiocyanate in the cytosol. Cyanide sulfurtransferase (EC 2.8.1.1), encoded by ECSE_3691.
- Ubiquinone-8 [cytosol] + periplasmic protein disulfide isomerase I (reduced) [periplasm] → Ubiquinol-8 [cytosol] + periplasmic protein disulfide isomerase I (oxidized) [periplasm]. DsbA protein reoxidation reaction (aerobic), encoded by ECSE_4141 and ECSE_1233.
- periplasmic protein disulfide isomerase I (reduced) [periplasm] + Menaquinone 8 [cytosol] → Menaquinol 8 [cytosol] + periplasmic protein disulfide isomerase I (oxidized) [periplasm]. DsbA protein reoxidation reaction (anaerobic), encoded by ECSE_4141 and ECSE_1233.
- protein disulfide isomerase II (oxidized) + 2 Reduced glutathione → protein disulfide isomerase II (reduced) + Oxidized glutathione in the periplasm. DsbC:glutathione thiotransferase, encoded by ECSE_3156.
- fused thiol:disulfide interchange protein (oxidized) + Reduced thioredoxin → Oxidized thioredoxin + fused thiol:disulfide interchange protein (reduced) in the cytosol. DsbD reductase, encoded by (ECSE_4435 and ECSE_2871) or (ECSE_4435 and ECSE_4063).
- 2 Reduced glutathione + periplasmic disulfide isomerase/thiol-disulphide oxidase (oxidized) → periplasmic disulfide isomerase/thiol-disulphide oxidase (reduced) + Oxidized glutathione in the periplasm. DsbG:glutathione thiotransferase, encoded by ECSE_0672.
- 2 flavodoxin semi oxidized + NADPH → NADP+ + 2 Flavodoxin reduced + H+ in the cytosol. flavodoxin reductase (NADPH), encoded by (ECSE_0746 and ECSE_4213) or (ECSE_3158 and ECSE_4213).
- glutaredoxin (oxidized) + 2 Reduced glutathione → glutaredoxin (reduced) + Oxidized glutathione in the cytosol. glutaredoxin reductase (EC 1.8.4.2), encoded by ECSE_1127 or ECSE_3892 or ECSE_1777 or ECSE_0907.
- Hydrogen peroxide + 2 Reduced glutathione → 2 H2O + Oxidized glutathione in the cytosol. glutathione peridoxase (EC 1.11.1.9), encoded by ECSE_1835.
- H2O + CO2 ⇌ Bicarbonate + H+ in the cytosol. HCO3 equilibration reaction (EC 4.2.1.1), encoded by ECSE_0126 or ECSE_0364.
- Phosphate + Oxalureate → Carbamoyl phosphate + Oxamate in the cytosol. oxamate transcarbamoylase (EC 2.1.3.5), no gene assigned.
- Phosphonate + H2O → H2 + Phosphate in the periplasm. Phosphonate hydrogenase (periplasm), encoded by ECSE_0404.
- H2O + Selenide + ATP → Selenophosphate + AMP + Phosphate in the cytosol. Selenophosphate synthase (EC 2.7.9.3), encoded by ECSE_1935.
- 2 Superoxide anion + 2 H+ → Hydrogen peroxide + O2 in the cytosol. superoxide dismutase (EC 1.15.1.1), encoded by ECSE_4197 or ECSE_1780. Closed in the default model.
- 2 H+ + 2 Superoxide anion → O2 + Hydrogen peroxide in the periplasm. superoxide dismutase (EC 1.15.1.1), encoded by ECSE_1769. Closed in the default model.
- Hydrogen peroxide + Reduced thioredoxin → 2 H2O + Oxidized thioredoxin in the cytosol. hydrogen peroxide reductase (thioredoxin) (EC 1.11.1.15, 1.11.1.16), encoded by (ECSE_2764 and ECSE_4063) or (ECSE_2764 and ECSE_2871) or ECSE_1835.
- 2 H2O + O2 + Urate → Hydrogen peroxide + Allantoin + CO2 in the cytosol. uricase (EC 1.7.3.3), no gene assigned.
- H+ + flavodoxin-oxidized + NADPH → NADP+ + flavodoxin-reduced in the cytosol. flavodoxin reductase NADPH (EC 1.19.1.1, 1.19.1.), encoded by (ECSE_0746 and ECSE_4213) or (ECSE_3158 and ECSE_4213).

Genes: ECSE_1609, ECSE_0728, ECSE_1800, ECSE_0333, ECSE_1902, ECSE_4236, ECSE_0546, ECSE_0343, ECSE_3138, ECSE_0332, ECSE_3691, ECSE_4141, ECSE_1233, ECSE_3156, ECSE_4435, ECSE_2871, ECSE_4063, ECSE_0672, ECSE_0746, ECSE_4213, ECSE_3158, ECSE_1127, ECSE_3892, ECSE_1777, ECSE_0907, ECSE_1835, ECSE_0126, ECSE_0364, ECSE_0404, ECSE_1935, ECSE_4197, ECSE_1780, ECSE_1769, ECSE_2764